# Biosynthesis of cofactors - Acidipropionibacterium acidipropionici ATCC 4875 (part 1 of 2)
KEGG pathway pbo01240
Organism: Acidipropionibacterium acidipropionici ATCC 4875 (Prokaryotes > Bacteria > Actinomycetota > Acidipropionibacterium)
Projected from a reference pathway through KEGG orthologs, so not all of it need apply to this organism.
Class: Pathway map

[NAD biosynthesis, aspartate => quinolinate => NAD (module M00115, complete in this genome)]
Step 1: L-Aspartate => Iminoaspartate. L-Aspartate + Oxygen <=> Iminoaspartate + Hydrogen peroxide (R00481, EC 1.4.3.16). Catalysed by L-aspartate oxidase: nadB (PACID_18360).
Step 2: Iminoaspartate => Quinolinate. Quinolinate + 2 H2O + Orthophosphate <=> Iminoaspartate + Glycerone phosphate (R04292, EC 2.5.1.72). Catalysed by quinolinate synthase: nadA (PACID_18370).
Step 3: Quinolinate => Nicotinate D-ribonucleotide. Nicotinate D-ribonucleotide + Diphosphate + CO2 <=> Quinolinate + 5-Phospho-alpha-D-ribose 1-diphosphate (R03348, EC 2.4.2.19). Catalysed by nicotinate-nucleotide pyrophosphorylase (carboxylating): nadC (PACID_18350).
Step 4: Nicotinate D-ribonucleotide => Deamino-NAD+. ATP + Nicotinate D-ribonucleotide <=> Diphosphate + Deamino-NAD+ (R03005, EC 2.7.7.18). Catalysed by nicotinate-nucleotide adenylyltransferase: nadD (PACID_13380).
Step 5: Deamino-NAD+ => NAD+. ATP + Deamino-NAD+ + Ammonia <=> AMP + Diphosphate + NAD+ (R00189, EC 6.3.1.5). Catalysed by NAD+ synthase: PACID_19470. Alternatively: ATP + Deamino-NAD+ + L-Glutamine + H2O <=> AMP + Diphosphate + NAD+ + L-Glutamate (R00257, EC 6.3.5.1). Catalysed by NAD+ synthase (glutamine-hydrolysing): PACID_33070.

[Pyrimidine ribonucleotide biosynthesis, UMP => UDP/UTP,CDP/CTP (module M00052, complete in this genome)]
Step 1: UMP <=> UDP. ATP + UMP <=> ADP + UDP (R00158, EC 2.7.4.22). Catalysed by uridylate kinase: pyrH (PACID_22050).
Step 2: UDP <=> UTP. ATP + UDP <=> ADP + UTP (R00156, EC 2.7.4.6). Catalysed by nucleoside-diphosphate kinase: PACID_13260.
Step 3: UTP => CTP. ATP + UTP + Ammonia <=> ADP + Orthophosphate + CTP (R00571, EC 6.3.4.2). Catalysed by CTP synthase: pyrG (PACID_20840). Alternatively: ATP + UTP + L-Glutamine + H2O <=> ADP + Orthophosphate + CTP + L-Glutamate (R00573, EC 6.3.4.2). Catalysed by CTP synthase: pyrG.
Step 4: CTP <=> CDP. ATP + CDP <=> ADP + CTP (R00570, EC 2.7.4.6). Catalysed by nucleoside-diphosphate kinase: PACID_13260.

[Coenzyme A biosynthesis, pantothenate => CoA (module M00120, complete in this genome)]
Step 1: Pantothenate => D-4'-Phosphopantothenate. ATP + Pantothenate <=> ADP + D-4'-Phosphopantothenate (R03018, EC 2.7.1.33). Catalysed by type I pantothenate kinase: coaA (PACID_25120).
Step 2: D-4'-Phosphopantothenate => (R)-4'-Phosphopantothenoyl-L-cysteine. CTP + D-4'-Phosphopantothenate + L-Cysteine <=> CMP + Diphosphate + (R)-4'-Phosphopantothenoyl-L-cysteine (R04231, EC 6.3.2.5). Catalysed by phosphopantothenoylcysteine decarboxylase / phosphopantothenate---cysteine ligase: PACID_17670.
Step 3: (R)-4'-Phosphopantothenoyl-L-cysteine => Pantetheine 4'-phosphate. (R)-4'-Phosphopantothenoyl-L-cysteine <=> Pantetheine 4'-phosphate + CO2 (R03269, EC 4.1.1.36). Catalysed by phosphopantothenoylcysteine decarboxylase / phosphopantothenate---cysteine ligase: PACID_17670.
Step 4: Pantetheine 4'-phosphate => Dephospho-CoA. ATP + Pantetheine 4'-phosphate <=> Diphosphate + Dephospho-CoA (R03035, EC 2.7.7.3). Catalysed by pantetheine-phosphate adenylyltransferase: PACID_21570.
Step 5: Dephospho-CoA => CoA. ATP + Dephospho-CoA <=> ADP + CoA (R00130, EC 2.7.1.24). Catalysed by dephospho-CoA kinase: coaE (PACID_13050).

[Adenine ribonucleotide biosynthesis, IMP => ADP,ATP (module M00049, complete in this genome)]
Step 1: IMP => N6-(1,2-Dicarboxyethyl)-AMP. GTP + IMP + L-Aspartate <=> GDP + Orthophosphate + N6-(1,2-Dicarboxyethyl)-AMP (R01135, EC 6.3.4.4). Catalysed by adenylosuccinate synthase: PACID_13660, purA (PACID_27370).
Step 2: N6-(1,2-Dicarboxyethyl)-AMP => AMP. N6-(1,2-Dicarboxyethyl)-AMP <=> Fumarate + AMP (R01083, EC 4.3.2.2). Catalysed by adenylosuccinate lyase: PACID_27320.
Step 3: AMP => ADP. ATP + AMP <=> 2 ADP (R00127, EC 2.7.4.3). Catalysed by adenylate kinase: kad (PACID_25430).
Step 4: ADP => ATP. ATP + NDP <=> ADP + Nucleoside triphosphate (R00331, EC 2.7.4.6). Catalysed by nucleoside-diphosphate kinase: PACID_13260.

[C1-unit interconversion, prokaryotes (module M00140, complete in this genome)]
Step 1: Tetrahydrofolate => 5,10-Methylenetetrahydrofolate. 5,10-Methylenetetrahydrofolate + Glycine + H2O <=> Tetrahydrofolate + L-Serine (R00945, EC 2.1.2.1). Catalysed by glycine hydroxymethyltransferase: glyA (PACID_08340).
Step 2: 5,10-Methylenetetrahydrofolate <=> 5,10-Methenyltetrahydrofolate. 5,10-Methylenetetrahydrofolate + NADP+ <=> 5,10-Methenyltetrahydrofolate + NADPH (R01220, EC 1.5.1.5). Catalysed by methylenetetrahydrofolate dehydrogenase (NADP+) / methenyltetrahydrofolate cyclohydrolase: folD (PACID_24600).
Step 3: 5,10-Methenyltetrahydrofolate <=> 10-Formyltetrahydrofolate. 5,10-Methenyltetrahydrofolate + H2O <=> 10-Formyltetrahydrofolate + H+ (R01655, EC 3.5.4.9). Catalysed by methylenetetrahydrofolate dehydrogenase (NADP+) / methenyltetrahydrofolate cyclohydrolase: folD.
Step 4: 10-Formyltetrahydrofolate => Tetrahydrofolate. Tetrahydrofolate + Formate + ATP <=> ADP + Orthophosphate + 10-Formyltetrahydrofolate (R00943, EC 6.3.4.3). Catalysed by formate--tetrahydrofolate ligase: PACID_01400.

[Lipoic acid biosynthesis, plants and bacteria, octanoyl-ACP => dihydrolipoyl-E2/H (module M00881, complete in this genome)]
Step 1: Octanoyl-[acp] => [Lipoyl-carrier protein E2]-N6-octanoyl-L-lysine. Octanoyl-[acp] + Lipoyl-carrier protein E2 <=> [Lipoyl-carrier protein E2]-N6-octanoyl-L-lysine + Acyl-carrier protein (R12427, EC 2.3.1.181). Catalysed by lipoyl(octanoyl) transferase: lipB (PACID_12120).
Step 2: [Lipoyl-carrier protein E2]-N6-octanoyl-L-lysine => Enzyme N6-(dihydrolipoyl)lysine. [Lipoyl-carrier protein E2]-N6-octanoyl-L-lysine + [Fe-S] cluster scaffold protein carrying a [4Fe-4S]2+ cluster + 2 S-Adenosyl-L-methionine + 2 Reduced [2Fe-2S] ferredoxin + 8 H+ <=> Enzyme N6-(dihydrolipoyl)lysine + [Fe-S] cluster scaffold protein + 2 Hydrogen sulfide + 4 Fe2+ + 2 L-Methionine + 2 5'-Deoxyadenosine + 2 Oxidized [2Fe-2S] ferredoxin (R12423, EC 2.8.1.8). Catalysed by lipoyl synthase: lipA (PACID_12090).
Step 3: From the substrate of step 1: Octanoyl-[acp] => [Glycine cleavage system H]-N6-octanoyl-L-lysine. Octanoyl-[acp] + Glycine cleavage system H <=> [Glycine cleavage system H]-N6-octanoyl-L-lysine + Acyl-carrier protein (R12428, EC 2.3.1.181). Catalysed by lipoyl(octanoyl) transferase: lipB.
Step 4: [Glycine cleavage system H]-N6-octanoyl-L-lysine => Dihydrolipoylprotein. [Glycine cleavage system H]-N6-octanoyl-L-lysine + [Fe-S] cluster scaffold protein carrying a [4Fe-4S]2+ cluster + 2 S-Adenosyl-L-methionine + 2 Reduced [2Fe-2S] ferredoxin + 8 H+ <=> Dihydrolipoylprotein + [Fe-S] cluster scaffold protein + 2 Hydrogen sulfide + 4 Fe2+ + 2 L-Methionine + 2 5'-Deoxyadenosine + 2 Oxidized [2Fe-2S] ferredoxin (R12424, EC 2.8.1.8). Catalysed by lipoyl synthase: lipA.

[Cobalamin biosynthesis, anaerobic, uroporphyrinogen III => sirohydrochlorin => cobyrinate a,c-diamide (module M00924, partly present)]
Step 1: Uroporphyrinogen III => Precorrin 2. 2 S-Adenosyl-L-methionine + Uroporphyrinogen III <=> 2 S-Adenosyl-L-homocysteine + Precorrin 2 (R03194, EC 2.1.1.107). Catalysed by uroporphyrin-III C-methyltransferase: cobA (PACID_08940); uroporphyrinogen III methyltransferase / synthase: PACID_27990.
Step 2: Precorrin 2 => Sirohydrochlorin. Reaction R03947. No gene is listed for this step.
Step 3: Sirohydrochlorin => Cobalt-sirohydrochlorin. Sirohydrochlorin + Cobalt ion <=> Cobalt-sirohydrochlorin + 2 H+ (R05807, EC 4.99.1.3). Catalysed by sirohydrochlorin cobaltochelatase: PACID_08840.
Step 4: Cobalt-sirohydrochlorin => Cobalt-factor III. Cobalt-sirohydrochlorin + S-Adenosyl-L-methionine <=> Cobalt-factor III + S-Adenosyl-L-homocysteine (R05808, EC 2.1.1.151). Catalysed by precorrin-2/cobalt-factor-2 C20-methyltransferase: PACID_08810.
Step 5: Cobalt-factor III => Cobalt-precorrin 4. S-Adenosyl-L-methionine + Cobalt-factor III + Reduced acceptor <=> S-Adenosyl-L-homocysteine + Cobalt-precorrin 4 + Acceptor (R11580, EC 2.1.1.272). Catalysed by cobalt-precorrin 5A hydrolase / cobalt-factor III methyltransferase / precorrin-3B C17-methyltransferase: cobJ (PACID_08830).
Step 6: Cobalt-precorrin 4 => Cobalt-precorrin 5A. Cobalt-precorrin 4 + S-Adenosyl-L-methionine <=> Cobalt-precorrin 5A + S-Adenosyl-L-homocysteine (R05810, EC 2.1.1.271). Catalysed by precorrin-4/cobalt-precorrin-4 C11-methyltransferase: PACID_08820.
Step 7: Cobalt-precorrin 5A => Cobalt-precorrin 5B. Cobalt-precorrin 5A + H2O <=> Cobalt-precorrin 5B + Acetaldehyde (R07772, EC 3.7.1.12). Catalysed by cobalt-precorrin 5A hydrolase / cobalt-factor III methyltransferase / precorrin-3B C17-methyltransferase: cobJ.
Step 8: Cobalt-precorrin 5B => Cobalt-precorrin 6. Reaction R07773. No gene is listed for this step.
Step 9: Cobalt-precorrin 6 => Cobalt-dihydro-precorrin 6. Cobalt-precorrin 6 + NADH + H+ <=> Cobalt-dihydro-precorrin 6 + NAD+ (R05812, EC 1.3.1.106). Catalysed by precorrin-6A/cobalt-precorrin-6A reductase: PACID_08950.
Step 10: Cobalt-dihydro-precorrin 6 => Cobalt-precorrin 7. Cobalt-dihydro-precorrin 6 + S-Adenosyl-L-methionine <=> Cobalt-precorrin 7 + S-Adenosyl-L-homocysteine + CO2 (R07774, EC 2.1.1.196). Catalysed by precorrin-6B C5,15-methyltransferase / cobalt-precorrin-6B C5,C15-methyltransferase: cbiT (PACID_08910).
Step 11: Cobalt-precorrin 7 => Cobalt-precorrin 8. Cobalt-precorrin 7 + S-Adenosyl-L-methionine <=> Cobalt-precorrin 8 + S-Adenosyl-L-homocysteine (R07775, EC 2.1.1.289). Catalysed by precorrin-6B C5,15-methyltransferase / cobalt-precorrin-6B C5,C15-methyltransferase: cbiT.
Step 12: Cobalt-precorrin 8 <=> Cobyrinate (R05814, EC 5.4.99.60). Catalysed by precorrin-8X/cobalt-precorrin-8 methylmutase: cobH (PACID_08860).
Step 13: Cobyrinate => Cob(II)yrinate a,c diamide. Cobyrinate + 2 L-Glutamine + 2 ATP + 2 H2O <=> Cob(II)yrinate a,c diamide + 2 L-Glutamate + 2 ADP + 2 Orthophosphate (R05815, EC 6.3.5.11). Catalysed by cobyrinic acid a,c-diamide synthase: cobB (PACID_08930).

[Heme biosynthesis, plants and bacteria, glutamate => heme (module M00121, partly present)]
Step 1: L-Glutamate => L-Glutamyl-tRNA(Glu). tRNA(Glu) + L-Glutamate + ATP <=> L-Glutamyl-tRNA(Glu) + Diphosphate + AMP (R05578, EC 6.1.1.17). Catalysed by glutamyl-tRNA synthetase: PACID_20770, PACID_25780.
Step 2: L-Glutamyl-tRNA(Glu) => (S)-4-Amino-5-oxopentanoate. L-Glutamyl-tRNA(Glu) + NADPH + H+ <=> (S)-4-Amino-5-oxopentanoate + tRNA(Glu) + NADP+ (R04109, EC 1.2.1.70). Catalysed by glutamyl-tRNA reductase: PACID_28140.
Step 3: (S)-4-Amino-5-oxopentanoate => 5-Aminolevulinate. 5-Aminolevulinate <=> (S)-4-Amino-5-oxopentanoate (R02272, EC 5.4.3.8). Catalysed by glutamate-1-semialdehyde 2,1-aminomutase: gsa (PACID_28210).
Step 4: 5-Aminolevulinate => Porphobilinogen. 2 5-Aminolevulinate <=> Porphobilinogen + 2 H2O (R00036, EC 4.2.1.24). Catalysed by porphobilinogen synthase: PACID_28200.
Step 5: Porphobilinogen => Hydroxymethylbilane. 4 Porphobilinogen + H2O <=> Hydroxymethylbilane + 4 Ammonia (R00084, EC 2.5.1.61). Catalysed by hydroxymethylbilane synthase: PACID_28170.
Step 6: Hydroxymethylbilane => Uroporphyrinogen III. Hydroxymethylbilane <=> Uroporphyrinogen III + H2O (R03165, EC 4.2.1.75). Catalysed by uroporphyrinogen-III synthase: PACID_11840, PACID_28190; uroporphyrinogen III methyltransferase / synthase: PACID_27990.
Step 7: Uroporphyrinogen III => Coproporphyrinogen III. Uroporphyrinogen III <=> Coproporphyrinogen III + 4 CO2 (R03197, EC 4.1.1.37). Catalysed by uroporphyrinogen decarboxylase: PACID_28150.
Step 8: Coproporphyrinogen III => Protoporphyrinogen IX. Reaction R03220 or R06895. No gene is listed for this step.
Step 9: Protoporphyrinogen IX => Protoporphyrin. Protoporphyrinogen IX + 3 Oxygen <=> Protoporphyrin + 3 Hydrogen peroxide (R03222, EC 1.3.3.4). Catalysed by protoporphyrinogen/coproporphyrinogen III oxidase: PACID_28160, PACID_31130.
Step 10: Protoporphyrin => Heme. Protoporphyrin + Fe2+ <=> Heme + 2 H+ (R00310, EC 4.98.1.1). Catalysed by protoporphyrin/coproporphyrin ferrochelatase: PACID_28130.

[Cobalamin biosynthesis, cobyrinate a,c-diamide => cobalamin (module M00122, partly present)]
Step 1: Cob(II)yrinate a,c diamide => Adenosyl cobyrinate a,c diamide. 2 ATP + 2 Cob(II)yrinate a,c diamide + [Reduced NADPH---hemoprotein reductase] <=> 2 Triphosphate + 2 Adenosyl cobyrinate a,c diamide + [Oxidized NADPH---hemoprotein reductase] (R12184, EC 2.5.1.17). Catalysed by cob(I)alamin adenosyltransferase: PACID_19320; cob(I)alamin adenosyltransferase: cobO (PACID_08920).
Step 2: Adenosyl cobyrinate a,c diamide => Adenosyl cobyrinate hexaamide. Adenosyl cobyrinate a,c diamide + 4 L-Glutamine + 4 ATP + 4 H2O <=> Adenosyl cobyrinate hexaamide + 4 L-Glutamate + 4 Orthophosphate + 4 ADP (R05225, EC 6.3.5.10). Catalysed by adenosylcobyric acid synthase: cobQ (PACID_08800).
Step 3: Adenosyl cobyrinate hexaamide => Adenosyl cobinamide. ATP + Adenosyl cobyrinate hexaamide + (R)-1-Aminopropan-2-ol <=> ADP + Orthophosphate + Adenosyl cobinamide (R07302, EC 6.3.1.10). Catalysed by adenosylcobinamide-phosphate synthase: cobD (PACID_08790).
Step 4: Adenosyl cobinamide => Adenosyl cobinamide phosphate. Adenosyl cobinamide + ATP <=> Adenosyl cobinamide phosphate + ADP (R05221, EC 2.7.1.156). Catalysed by adenosylcobinamide kinase / adenosylcobinamide-phosphate guanylyltransferase: PACID_08970. Alternatively: Adenosyl cobinamide + GTP <=> Adenosyl cobinamide phosphate + GDP (R06558, EC 2.7.1.156). Catalysed by adenosylcobinamide kinase / adenosylcobinamide-phosphate guanylyltransferase: PACID_08970.
- Alternative to steps 3-4: Adenosyl cobyrinate hexaamide => Adenosyl cobinamide phosphate. Adenosyl cobyrinate hexaamide + D-1-Aminopropan-2-ol O-phosphate + ATP <=> Adenosyl cobinamide phosphate + ADP + Orthophosphate (R06529, EC 6.3.1.10). Catalysed by adenosylcobinamide-phosphate synthase: cobD.
Step 5: Adenosyl cobinamide phosphate => Adenosine-GDP-cobinamide. Adenosyl cobinamide phosphate + GTP <=> Adenosine-GDP-cobinamide + Diphosphate (R05222, EC 2.7.7.62). Catalysed by adenosylcobinamide kinase / adenosylcobinamide-phosphate guanylyltransferase: PACID_08970.
Step 6: New starting compound: Dimethylbenzimidazole => N1-(5-Phospho-alpha-D-ribosyl)-5,6-dimethylbenzimidazole. Nicotinate D-ribonucleotide + Dimethylbenzimidazole <=> Nicotinate + N1-(5-Phospho-alpha-D-ribosyl)-5,6-dimethylbenzimidazole + H+ (R04148, EC 2.4.2.21). Catalysed by nicotinate-nucleotide--dimethylbenzimidazole phosphoribosyltransferase: PACID_08960.
Step 7: N1-(5-Phospho-alpha-D-ribosyl)-5,6-dimethylbenzimidazole => alpha-Ribazole. Reaction R04594. No gene is listed for this step.
Step 8: Adenosine-GDP-cobinamide + alpha-Ribazole => Cobamide coenzyme. Cobamide coenzyme + GMP <=> Adenosine-GDP-cobinamide + alpha-Ribazole (R05223, EC 2.7.8.26). Catalysed by adenosylcobinamide-GDP ribazoletransferase: cobS (PACID_08980).

[Cobalamin biosynthesis, aerobic, uroporphyrinogen III => precorrin 2 => cobyrinate a,c-diamide (module M00925, partly present)]
Step 1: Uroporphyrinogen III => Precorrin 2. Reaction R03194 (cobA, PACID_27990), as in step 1 of module M00924.
Step 2: Precorrin 2 => Precorrin 3A. S-Adenosyl-L-methionine + Precorrin 2 <=> S-Adenosyl-L-homocysteine + Precorrin 3A + H+ (R03948, EC 2.1.1.130). Catalysed by precorrin-2/cobalt-factor-2 C20-methyltransferase: PACID_08810.
Step 3: Precorrin 3A => Precorrin 3B. Reaction R05217. No gene is listed for this step.
Step 4: Precorrin 3B => Precorrin 4. S-Adenosyl-L-methionine + Precorrin 3B <=> S-Adenosyl-L-homocysteine + Precorrin 4 (R05180, EC 2.1.1.131). Catalysed by cobalt-precorrin 5A hydrolase / cobalt-factor III methyltransferase / precorrin-3B C17-methyltransferase: cobJ.
Step 5: Precorrin 4 => Precorrin 5. S-Adenosyl-L-methionine + Precorrin 4 <=> S-Adenosyl-L-homocysteine + Precorrin 5 (R05181, EC 2.1.1.133). Catalysed by precorrin-4/cobalt-precorrin-4 C11-methyltransferase: PACID_08820.
Step 6: Precorrin 5 => Precorrin 6X. Precorrin 6X + Acetate + S-Adenosyl-L-homocysteine <=> Precorrin 5 + S-Adenosyl-L-methionine + H2O (R05219, EC 2.1.1.152). Catalysed by precorrin-6A synthase: PACID_13000.
Step 7: Precorrin 6X => Precorrin 6Y. Precorrin 6Y + NADP+ <=> Precorrin 6X + NADPH + H+ (R05150, EC 1.3.1.54). Catalysed by precorrin-6A/cobalt-precorrin-6A reductase: PACID_08950.
Step 8: Precorrin 6Y => Precorrin 8X. 2 S-Adenosyl-L-methionine + Precorrin 6Y <=> 2 S-Adenosyl-L-homocysteine + Precorrin 8X + CO2 (R05149, EC 2.1.1.132). Catalysed by precorrin-6B C5,15-methyltransferase / cobalt-precorrin-6B C5,C15-methyltransferase: cbiT.
Step 9: Precorrin 8X <=> Hydrogenobyrinate (R05177, EC 5.4.99.61). Catalysed by precorrin-8X/cobalt-precorrin-8 methylmutase: cobH.
Step 10: Hydrogenobyrinate => Hydrogenobyrinate a,c diamide. Hydrogenobyrinate + 2 L-Glutamine + 2 ATP + 2 H2O <=> Hydrogenobyrinate a,c diamide + 2 Orthophosphate + 2 L-Glutamate + 2 ADP (R05224, EC 6.3.5.9). Catalysed by cobyrinic acid a,c-diamide synthase: cobB.
Step 11: Hydrogenobyrinate a,c diamide => Cob(II)yrinate a,c diamide. Reaction R05227. No gene is listed for this step.

[Riboflavin biosynthesis, plants and bacteria, GTP => riboflavin/FMN/FAD (module M00125, partly present)]
Step 1: GTP => 2,5-Diamino-6-(5-phospho-D-ribosylamino)pyrimidin-4(3H)-one. GTP + 4 H2O <=> Formate + 2,5-Diamino-6-(5-phospho-D-ribosylamino)pyrimidin-4(3H)-one + 2 Orthophosphate (R00425, EC 3.5.4.25). Catalysed by 3,4-dihydroxy 2-butanone 4-phosphate synthase / GTP cyclohydrolase II: ribB (PACID_24650).
Step 2: 2,5-Diamino-6-(5-phospho-D-ribosylamino)pyrimidin-4(3H)-one => 5-Amino-6-(5'-phosphoribosylamino)uracil. 2,5-Diamino-6-(5-phospho-D-ribosylamino)pyrimidin-4(3H)-one + H2O <=> 5-Amino-6-(5'-phosphoribosylamino)uracil + Ammonia (R03459, EC 3.5.4.26). Catalysed by diaminohydroxyphosphoribosylaminopyrimidine deaminase / 5-amino-6-(5-phosphoribosylamino)uracil reductase: ribD (PACID_24670).
Step 3: 5-Amino-6-(5'-phosphoribosylamino)uracil => 5-Amino-6-(5'-phospho-D-ribitylamino)uracil. 5-Amino-6-(5'-phospho-D-ribitylamino)uracil + NADP+ <=> 5-Amino-6-(5'-phosphoribosylamino)uracil + NADPH + H+ (R03458, EC 1.1.1.193). Catalysed by diaminohydroxyphosphoribosylaminopyrimidine deaminase / 5-amino-6-(5-phosphoribosylamino)uracil reductase: ribD.
Step 4: 5-Amino-6-(5'-phospho-D-ribitylamino)uracil => 5-Amino-6-(1-D-ribitylamino)uracil. Reaction R07280. No gene is listed for this step.
Step 5: New starting compound: D-Ribulose 5-phosphate => L-3,4-Dihydroxybutan-2-one 4-phosphate. D-Ribulose 5-phosphate <=> L-3,4-Dihydroxybutan-2-one 4-phosphate + Formate (R07281, EC 4.1.99.12). Catalysed by 3,4-dihydroxy 2-butanone 4-phosphate synthase / GTP cyclohydrolase II: ribB.
Step 6: 5-Amino-6-(1-D-ribitylamino)uracil + L-3,4-Dihydroxybutan-2-one 4-phosphate => 6,7-Dimethyl-8-(D-ribityl)lumazine. 5-Amino-6-(1-D-ribitylamino)uracil + L-3,4-Dihydroxybutan-2-one 4-phosphate <=> 6,7-Dimethyl-8-(D-ribityl)lumazine + 2 H2O + Orthophosphate (R04457, EC 2.5.1.78). Catalysed by 6,7-dimethyl-8-ribityllumazine synthase: risB (PACID_24640).
Step 7: 6,7-Dimethyl-8-(D-ribityl)lumazine => Riboflavin. 2 6,7-Dimethyl-8-(D-ribityl)lumazine <=> Riboflavin + 5-Amino-6-(1-D-ribitylamino)uracil (R00066, EC 2.5.1.9). Catalysed by riboflavin synthase: PACID_24660.
Step 8: Riboflavin => FMN. ATP + Riboflavin <=> ADP + FMN (R00549, EC 2.7.1.26). Catalysed by riboflavin kinase / FMN adenylyltransferase: ribF (PACID_21700).
Step 9: FMN => FAD. ATP + FMN <=> Diphosphate + FAD (R00161, EC 2.7.7.2). Catalysed by riboflavin kinase / FMN adenylyltransferase: ribF.

[Heme biosynthesis, bacteria, glutamyl-tRNA => coproporphyrin III => heme (module M00926, partly present)]
Step 1: L-Glutamyl-tRNA(Glu) => (S)-4-Amino-5-oxopentanoate. Reaction R04109 (PACID_28140), as in step 2 of module M00121.
Step 2: (S)-4-Amino-5-oxopentanoate => 5-Aminolevulinate. Reaction R02272 (gsa), as in step 3 of module M00121.
Step 3: 5-Aminolevulinate => Porphobilinogen. Reaction R00036 (PACID_28200), as in step 4 of module M00121.
Step 4: Porphobilinogen => Hydroxymethylbilane. Reaction R00084 (PACID_28170), as in step 5 of module M00121.
Step 5: Hydroxymethylbilane => Uroporphyrinogen III. Reaction R03165 (PACID_11840, PACID_28190, PACID_27990), as in step 6 of module M00121.
